A KEGG organism pathway
Organism: Spiroplasma phoeniceum (Prokaryotes > Bacteria > Mycoplasmatota > Spiroplasma)
Genes are placed on KEGG's reference pathway by orthology. The organism may not use every step.

## Reactions
* Pyruvate => Acetyl-CoA. Pyruvate + CoA + NAD+ <=> Acetyl-CoA + CO2 + NADH + H+ (R00209, EC 1.2.1.104). Catalysed by pyruvate dehydrogenase E1 component subunit alpha: SDAV_00717.

The pathway described above: 2-Oxocarboxylic acid metabolism - Spiroplasma phoeniceum
KEGG pathway sphh01210
Class: Pathway map
